A KEGG organism pathway
Organism: Larimichthys crocea (large yellow croaker) (Eukaryotes > Animals > Fishes > other Teleostei) (part 12 of 14)
Projected from a reference pathway through KEGG orthologs, so not all of it need apply to this organism.

[Further reactions]
- Lactosylceramide sulfate <=> Gangliotriaosylceramide-II3 sulfate. UDP-N-acetyl-D-galactosamine + Lactosylceramide sulfate <=> UDP + Gangliotriaosylceramide-II3 sulfate (R12962, EC 2.4.1.92). Catalysed by (N-Acetylneuraminyl)-galactosylglucosylceramide N-acetylgalactosaminyltransferase: b4galnt1b, b4galnt1a.
- Lactosylceramide sulfate <=> Gangliotriaosylceramide-II3 sulfate. Gangliotriaosylceramide-II3 sulfate + H2O <=> Lactosylceramide sulfate + N-Acetyl-D-galactosamine (R12963, EC 3.2.1.52). Catalysed by hexosaminidase: hexa, hexb.
- Lactosylceramide <=> Lactosylceramide sulfate. Lactosylceramide sulfate + H2O <=> Lactosylceramide + Sulfate (R12961, EC 3.1.6.8). Catalysed by arylsulfatase A: arsa.
- Glutathione <=> Cys-Gly. Glutathione + H2O <=> Cys-Gly + L-Glutamate (R00494, EC 3.4.19.13). Catalysed by gamma-glutamyltranspeptidase / glutathione hydrolase: ggt7 (104927485), 104935999, 104939561; gamma-glutamyltranspeptidase / glutathione hydrolase / leukotriene-C4 hydrolase: ggt1b (104931172), ggt5b (104931173), ggt5a (104936407), ggt1a (104936408).
- Cys-Gly <=> Glycine + L-Cysteine. Cys-Gly + H2O <=> L-Cysteine + Glycine (R00899, EC 3.4.11.1, 3.4.11.2). Catalysed by leucyl aminopeptidase: zgc:152830 (104921637); aminopeptidase N: 104920732, 104920734, anpeplb (104936625), 104937279, 104937280; cytosol aminopeptidase: lap3 (104934195).
- Glutathione <=> (5-L-Glutamyl)-L-amino acid. Glutathione + L-Amino acid <=> Cys-Gly + (5-L-Glutamyl)-L-amino acid (R01262, EC 2.3.2.2). Catalysed by gamma-glutamyltranspeptidase / glutathione hydrolase: ggt7, 104935999, 104939561; gamma-glutamyltranspeptidase / glutathione hydrolase / leukotriene-C4 hydrolase: ggt1b, ggt5b, ggt5a, ggt1a.
- (5-L-Glutamyl)-L-amino acid <=> 5-Oxoproline. (5-L-Glutamyl)-L-amino acid <=> 5-Oxoproline + L-Amino acid (R03749, EC 4.3.2.9). Catalysed by gamma-glutamylcyclotransferase: ggcta.
- Glutathione <=> R-S-Glutathione. RX + Glutathione <=> Halide + R-S-Glutathione (R03522, EC 2.5.1.18). Catalysed by glutathione S-transferase: mgst3b (104919320), 104920428, 104920430, 104920431, mgst2 (104921506), 104927422, gsto1 (104929615), gstt1a (104934872), mgst1.2 (104937933), gsta.1 (104939687), mgst3a (109141734); glutathione transferase: lancl1 (104929360).
- R-S-Glutathione <=> R-S-Cysteinylglycine. R-S-Glutathione + H2O <=> R-S-Cysteinylglycine + L-Glutamate (R03916, EC 2.3.2.2). Catalysed by gamma-glutamyltranspeptidase / glutathione hydrolase: ggt7, 104935999, 104939561; gamma-glutamyltranspeptidase / glutathione hydrolase / leukotriene-C4 hydrolase: ggt1b, ggt5b, ggt5a, ggt1a.
- R-S-Cysteinylglycine <=> S-Substituted L-cysteine. R-S-Cysteinylglycine + H2O <=> S-Substituted L-cysteine + Glycine (R04951, EC 3.4.11.1, 3.4.11.2). Catalysed by leucyl aminopeptidase: zgc:152830; aminopeptidase N: 104920732, 104920734, anpeplb, 104937279, 104937280; cytosol aminopeptidase: lap3.
- S-Substituted L-cysteine <=> S-Substituted N-acetyl-L-cysteine. Acetyl-CoA + S-Substituted L-cysteine <=> CoA + S-Substituted N-acetyl-L-cysteine (R04950, EC 2.3.1.80). Catalysed by N-acetyltransferase 8: 104923878, nat8 (104932474), nat8l2 (104935383).
- Glutathione disulfide <=> Glutathione. 2 Glutathione + NADP+ <=> Glutathione disulfide + NADPH + H+ (R00115, EC 1.8.1.7). Catalysed by glutathione reductase (NADPH): gsr (104927917).
- Glutathione <=> 5-Oxoproline + Cys-Gly. Glutathione <=> Cys-Gly + 5-Oxoproline (R11861, EC 4.3.2.7). Catalysed by glutathione-specific gamma-glutamylcyclotransferase: 104921330, chac1 (104929760), chac2 (109143021).
- Glutathione disulfide <=> Glutathione. Hydrogen peroxide + 2 Glutathione <=> Glutathione disulfide + 2 H2O (R00274, EC 1.11.1.9). Catalysed by glutathione peroxidase: gpx1a (104920512), gpx8 (104922990), gpx3 (104924209), gpx9 (104928027), gpx7 (104928368), gpx1b (104930486).
- Glutathione disulfide <=> Glutathione. Insulin + 2 Glutathione <=> Reduced insulin + Glutathione disulfide (R02824, EC 1.8.4.2). Catalysed by protein-disulfide reductase (glutathione): txndc12 (104927482).
- Glutathione disulfide <=> Glutathione. Lipid hydroperoxide + 2 Glutathione <=> Lipid + Glutathione disulfide + 2 H2O (R03167, EC 1.11.1.12). Catalysed by phospholipid-hydroperoxide glutathione peroxidase: 104929635, gpx4a (104930512).
- Glutathione disulfide <=> Glutathione. Protein dithiol + Glutathione disulfide <=> Protein disulfide + 2 Glutathione (R03915, EC 1.8.4.2). Catalysed by protein-disulfide reductase (glutathione): txndc12.
- Glutathione disulfide <=> Glutathione. 2 Glutathione + ROOH <=> Glutathione disulfide + H2O + ROH (R12578, EC 1.11.1.27). Catalysed by peroxiredoxin 6: prdx6, 104927416.
- Lc4Cer <=> 3'-isoLM1. CMP-N-acetylneuraminate + Lc4Cer <=> CMP + 3'-isoLM1 (R06153, EC 2.4.3.6). Catalysed by N-acetyllactosaminide alpha-2,3-sialyltransferase (sialyltransferase 6): st3gal3b (104920950), st3gal3a (104940288); beta-galactoside alpha-2,3-sialyltransferase (sialyltransferase 4C): st3gal4 (104940497).
- Paragloboside <=> nLc5Cer. UDP-N-acetyl-D-glucosamine + Paragloboside <=> UDP + nLc5Cer (R05975, EC 2.4.1.149). Catalysed by N-acetyllactosaminide beta-1,3-N-acetylglucosaminyltransferase: b3gnt2a (104918524), 104920611, 104928418, b3gnt2b (104931834); beta-1,3-N-acetylglucosaminyltransferase 3: 104935378, b3gnt3 (109139021), 109139346, 109139347.
- nLc5Cer <=> nLc6Cer. UDP-D-galactose + nLc5Cer <=> UDP + nLc6Cer (R06033, EC 2.4.1.-). Catalysed by beta-1,4-galactosyltransferase 1: b4galt1l, 109137286, 109138027; beta-1,4-galactosyltransferase 3: 104930288, b4galt3; beta-1,4-galactosyltransferase 4: b4galt4.
- IV2Fuc-nLc4Cer <=> III3,IV2Fuc-nLc4Cer. GDP-L-fucose + IV2Fuc-nLc4Cer <=> GDP + III3,IV2Fuc-nLc4Cer (R06095, EC 2.4.1.152, 2.4.1.-). Catalysed by 4-galactosyl-N-acetylglucosaminide 3-alpha-L-fucosyltransferase: 104940156; galactoside alpha-1,3-fucosyltransferase 4: 104931562.
- Paragloboside <=> III3Fuc-nLc4Cer. GDP-L-fucose + Paragloboside <=> GDP + III3Fuc-nLc4Cer (R06025, EC 2.4.1.152, 2.4.1.-). Catalysed by 4-galactosyl-N-acetylglucosaminide 3-alpha-L-fucosyltransferase: 104940156; galactoside alpha-1,3-fucosyltransferase 4: 104931562.
- L-Fucose <=> L-Fucono-1,5-lactone. L-Fucose + NAD+ <=> L-Fucono-1,5-lactone + NADH + H+ (R08926, EC 1.1.1.122). Catalysed by D-threo-aldose 1-dehydrogenase: hsd17b14.
- Dolichyl diphosphate <=> Dolichyl phosphate. Dolichyl diphosphate + H2O <=> Dolichyl phosphate + Orthophosphate (R01004, EC 3.6.1.43). Catalysed by dolichyldiphosphatase: dolpp1 (104924498).
- Peptide <=> L-Proline. Peptide + H2O <=> L-Proline + Peptide (R00135, EC 3.4.11.5). Catalysed by cytosol aminopeptidase: lap3.
- Pyridoxal <=> Pyridoxal phosphate. Pyridoxal phosphate + H2O <=> Pyridoxal + Orthophosphate (R00173, EC 3.1.3.74). Catalysed by pyridoxal phosphatase: pdxp; pyridoxal phosphate phosphatase PHOSPHO2: phospho2.
- P1,P3-Bis(5'-adenosyl) triphosphate <=> ADP. P1,P3-Bis(5'-adenosyl) triphosphate + H2O <=> ADP + AMP (R00187, EC 3.6.1.29). Catalysed by ectonucleotide pyrophosphatase/phosphodiesterase family member 4: enpp4 (104925342).
- 4-Hydroxy-2-oxoglutarate <=> Glyoxylate. 4-Hydroxy-2-oxoglutarate <=> Pyruvate + Glyoxylate (R00470, EC 4.1.3.16). Catalysed by 4-hydroxy-2-oxoglutarate aldolase: hoga1.
- L-Asparagine <=> L-Aspartate. L-Asparagine + H2O <=> L-Aspartate + Ammonia (R00485, EC 3.5.1.1). Catalysed by L-asparaginase / beta-aspartyl-peptidase: asrgl1 (104935675), si:dkey-103j14.5 (104939939).
- L-Asparagine <=> L-Aspartate. ATP + L-Aspartate + L-Glutamine + H2O <=> AMP + Diphosphate + L-Asparagine + L-Glutamate (R00578, EC 6.3.5.4). Catalysed by asparagine synthase (glutamine-hydrolysing): asns (104936171).
- ITP <=> IDP. ITP + H2O <=> IDP + Orthophosphate (R00719, EC 3.6.1.5). Catalysed by apyrase: entpd1, entpd3.
- IDP <=> IMP. IDP + H2O <=> IMP + Orthophosphate (R00961, EC 3.6.1.5, 3.6.1.6, 3.6.1.64). Catalysed by apyrase: entpd1, entpd3; ectonucleoside triphosphate diphosphohydrolase 5/6: entpd5b, entpd5a, entpd6; soluble calcium-activated nucleotidase 1: cant1b, cant1a; ectonucleoside triphosphate diphosphohydrolase 4: entpd4; U8 snoRNA-decapping enzyme: zgc:103759 (104930759).
- ITP <=> IMP. ITP + H2O <=> IMP + Diphosphate (R00720, EC 3.6.1.66). Catalysed by XTP/dITP diphosphohydrolase: itpa.
- ITP <=> IDP. ATP + IDP <=> ADP + ITP (R00722, EC 2.7.4.6). Catalysed by nucleoside-diphosphate kinase: nme6, nme2a, nme3, nme4, nme7, 104937772; adenylate/nucleoside-diphosphate kinase: ak9.
- Ethanol <=> Acetaldehyde. Ethanol + NADP+ <=> Acetaldehyde + NADPH + H+ (R00746, EC 1.1.1.2). Catalysed by alcohol dehydrogenase (NADP+): akr1a1a, akr1a1b.
- Ethanol <=> Acetaldehyde. Ethanol + NAD+ <=> Acetaldehyde + NADH + H+ (R00754, EC 1.1.1.1). Catalysed by S-(hydroxymethyl)glutathione dehydrogenase / alcohol dehydrogenase: 104917907, 104917909, 104929592, 104929593, 109142206.
- D-Sorbitol <=> D-Fructose. D-Sorbitol + NAD+ <=> D-Fructose + NADH + H+ (R00875, EC 1.1.1.14). Catalysed by L-iditol 2-dehydrogenase: sord.
- P1,P4-Bis(5'-uridyl) tetraphosphate <=> UTP. P1,P4-Bis(5'-uridyl) tetraphosphate + H2O <=> UTP + UMP (R00969, EC 3.6.1.17). Catalysed by bis(5'-nucleosidyl)-tetraphosphatase: nudt2.
- Dolichyl phosphate D-mannose <=> GDP-mannose + Dolichyl phosphate. GDP-mannose + Dolichyl phosphate <=> GDP + Dolichyl phosphate D-mannose (R01009, EC 2.4.1.83). Catalysed by dolichol-phosphate mannosyltransferase: dpm1 (109136814); dolichol phosphate-mannose biosynthesis regulatory protein: dpm2; dolichol-phosphate mannosyltransferase subunit 3: dpm3 (104927537).
- D-Ribose <=> D-Ribose 5-phosphate. ATP + D-Ribose <=> ADP + D-Ribose 5-phosphate (R01051, EC 2.7.1.15). Catalysed by ribokinase: rbks (104923323).
- ADP-ribose <=> D-Ribose 5-phosphate. ADP-ribose + H2O <=> AMP + D-Ribose 5-phosphate (R01054, EC 3.6.1.13, 3.6.1.53). Catalysed by manganese-dependent ADP-ribose/CDP-alcohol diphosphatase: adprm (104919483); ADP-ribose diphosphatase / 8-oxo-dGDP phosphatase / ADP-D-ribose pyrophosphorylase: nudt5 (104930602); ADP-ribose diphosphatase: nudt9 (104929530).
- Histamine <=> L-Histidine. L-Histidine <=> Histamine + CO2 (R01167, EC 4.1.1.22). Catalysed by histidine decarboxylase: hdc (104919799).
- P1,P4-Bis(5'-guanosyl) tetraphosphate <=> GTP. P1,P4-Bis(5'-guanosyl) tetraphosphate + H2O <=> GTP + GMP (R01232, EC 3.6.1.17). Catalysed by bis(5'-nucleosidyl)-tetraphosphatase: nudt2.
- 2-Oxosuccinamate <=> Oxaloacetate. 2-Oxosuccinamate + H2O <=> Oxaloacetate + Ammonia (R00348, EC 3.5.1.3). Catalysed by omega-amidase: nit2.
- Acyl-[acyl-carrier protein] <=> trans-2,3-Dehydroacyl-[acyl-carrier protein]. Acyl-[acyl-carrier protein] + NADP+ <=> trans-2,3-Dehydroacyl-[acyl-carrier protein] + NADPH + H+ (R01404, EC 1.3.1.-). Catalysed by fatty acid synthase, animal type: fasn; mitochondrial enoyl-[acyl-carrier protein] reductase / trans-2-enoyl-CoA reductase: mecr.
- D-Xylose <=> D-Xylonolactone. D-Xylose + NADP+ <=> D-Xylonolactone + NADPH + H+ (R01430, EC 1.1.1.179). Catalysed by dihydrodiol dehydrogenase / D-xylose 1-dehydrogenase (NADP): dhdh.2 (109139643), 109142654.
- D-Xylose <=> Xylitol. Xylitol + NADP+ <=> D-Xylose + NADPH + H+ (R01431, EC 1.1.1.21). Catalysed by aldehyde reductase: 109138870.
- D-Xylose <=> D-Xylulose (R01432, EC 5.3.1.5). Catalysed by xylose isomerase: 104926266.
- Cob(I)alamin <=> Cobamide coenzyme. ATP + Cob(I)alamin <=> Triphosphate + Cobamide coenzyme (R01492, EC 2.5.1.17). Catalysed by cob(I)alamin adenosyltransferase: mmab.
- Deoxycytidine <=> dCMP. dCMP + H2O <=> Deoxycytidine + Orthophosphate (R01664, EC 3.1.3.5, 3.1.3.89). Catalysed by 5'-nucleotidase: nt5c2b, nt5c2l1, 104924658, nt5c1aa, nt5m, nt5c1bb, 104935125, nt5c2a; 5'-deoxynucleotidase: hddc2; 5'-nucleotidase: 104922149, nt5e.
- Deoxycytidine <=> dCMP. ATP + Deoxycytidine <=> ADP + dCMP (R01666, EC 2.7.1.74). Catalysed by deoxycitidine/deoxyadenosine/deoxyguanosine kinase: dck, zgc:110540.
- Pyridoxal <=> 4-Pyridoxate. Pyridoxal + Oxygen + H2O <=> 4-Pyridoxate + Hydrogen peroxide (R01709, EC 1.2.3.1). Catalysed by aldehyde oxidase: aox6.
- Pyridoxal <=> Pyridoxamine. Pyridoxamine + H2O + Oxygen <=> Pyridoxal + Ammonia + Hydrogen peroxide (R01710, EC 1.4.3.5). Catalysed by pyridoxamine 5'-phosphate oxidase: pnpo.
- Pyridoxal <=> Pyridoxine. Pyridoxine + Oxygen <=> Pyridoxal + Hydrogen peroxide (R01711, EC 1.4.3.5). Catalysed by pyridoxamine 5'-phosphate oxidase: pnpo.
- (R)-S-Lactoylglutathione <=> (R)-Lactate. (R)-S-Lactoylglutathione + H2O <=> Glutathione + (R)-Lactate (R01736, EC 3.1.2.6). Catalysed by hydroxyacylglutathione hydrolase: 104918824, hagh (109142687).
- D-Sorbitol <=> alpha-D-Glucose. D-Sorbitol + NADP+ <=> alpha-D-Glucose + NADPH + H+ (R01787, EC 1.1.1.21). Catalysed by aldehyde reductase: 109138870.
- Sedoheptulose <=> Sedoheptulose 7-phosphate. ATP + Sedoheptulose <=> ADP + Sedoheptulose 7-phosphate (R01844, EC 2.7.1.14). Catalysed by sedoheptulokinase: shpk (104923439).
- D-Glucosamine <=> D-Glucosamine 6-phosphate. ATP + D-Glucosamine <=> ADP + D-Glucosamine 6-phosphate (R01961, EC 2.7.1.1). Catalysed by hexokinase: 104920178, hkdc1, hk2, 104932780, hk3.
- Histamine <=> Imidazole-4-acetaldehyde. Histamine + Oxygen + H2O <=> Imidazole-4-acetaldehyde + Ammonia + Hydrogen peroxide (R02150, EC 1.4.3.22). Catalysed by diamine oxidase: aoc1.
- Imidazole-4-acetaldehyde <=> Imidazole-4-acetate. Imidazole-4-acetaldehyde + NAD+ + H2O <=> Imidazole-4-acetate + NADH + H+ (R04065, EC 1.2.1.3). Catalysed by aldehyde dehydrogenase (NAD+): 104930668, 104930670, aldh16a1, aldh3a2b, aldh2; aldehyde dehydrogenase family 9 member A1: aldh9a1a.1, aldh9a1b; aldehyde dehydrogenase family 7 member A1: aldh7a1.
- Histamine <=> N-Methylhistamine. S-Adenosyl-L-methionine + Histamine <=> S-Adenosyl-L-homocysteine + N-Methylhistamine (R02155, EC 2.1.1.8). Catalysed by histamine N-methyltransferase: 104926342, 104926343.
- N-Methylhistamine <=> Methylimidazole acetaldehyde. N-Methylhistamine + H2O + Oxygen <=> Methylimidazole acetaldehyde + Ammonia + Hydrogen peroxide (R04674, EC 1.4.3.22, 1.4.3.4). Catalysed by monoamine oxidase: maoa, si:ch211-127i16.2; diamine oxidase: aoc1.
- Methylimidazole acetaldehyde <=> Methylimidazoleacetic acid. Methylimidazole acetaldehyde + NAD+ + H2O <=> Methylimidazoleacetic acid + NADH + H+ (R04996, EC 1.2.1.5). Catalysed by aldehyde dehydrogenase (NAD(P)+): aldh3b4, aldh3b1.
- 5alpha-Pregnane-3,20-dione <=> Progesterone. 5alpha-Pregnane-3,20-dione + NADP+ <=> Progesterone + NADPH + H+ (R02208, EC 1.3.1.22). Catalysed by 3-oxo-5-alpha-steroid 4-dehydrogenase 1: srd5a1; 3-oxo-5-alpha-steroid 4-dehydrogenase 2: srd5a2b, 104939523; 3-oxo-5-alpha-steroid 4-dehydrogenase 3 / polyprenol reductase: srd5a3.
- Prostaglandin H2 <=> Prostaglandin G2. Prostaglandin H2 + Acceptor + H2O <=> Prostaglandin G2 + Reduced acceptor (R00073, EC 1.14.99.1). Catalysed by prostaglandin-endoperoxide synthase 1: ptgs1 (104923661), pdcl (104924489); prostaglandin-endoperoxide synthase 2: ptgs2b (104921828).
- Prostaglandin G2 <=> Arachidonate. Arachidonate + 2 Oxygen <=> Prostaglandin G2 (R01590, EC 1.14.99.1). Catalysed by prostaglandin-endoperoxide synthase 1: ptgs1, pdcl; prostaglandin-endoperoxide synthase 2: ptgs2b.
- Arachidonate <=> Phosphatidylcholine. Phosphatidylcholine + H2O <=> 1-Acyl-sn-glycero-3-phosphocholine + Arachidonate (R01317, EC 3.1.1.4). Catalysed by secretory phospholipase A2: pla2g12b, pla2g10, 104920393, 104927697, 104927708, pla2g3, pla2g12a, 109137393, proca1, 109138682; phospholipase B1, membrane-associated: si:dkey-177p2.18, 104936458, 109136708, 109143071; cytosolic phospholipase A2: pla2g4ab, 104929913, 104929914, 104935254; calcium-independent phospholipase A2: pla2g6; HRAS-like suppressor 3: 104926796, 104934088.
- Arachidonate <=> 12(S)-HPETE. Arachidonate + Oxygen <=> 12(S)-HPETE (R01596, EC 1.13.11.31). Catalysed by arachidonate 12-lipoxygenase: alox12 (104937156).
- 12(S)-HPETE <=> Hepoxilin A3 (R07039, EC 5.4.4.7). Catalysed by hydroperoxy icosatetraenoate dehydratase/isomerase: zgc:152891 (104926147), 104928887, 104939860, 109137379.
- 12(S)-HPETE <=> Hepoxilin B3 (R07040, EC 5.4.4.7). Catalysed by hydroperoxy icosatetraenoate dehydratase/isomerase: zgc:152891, 104928887, 104939860, 109137379.
- Arachidonate <=> 14,15-EET. Arachidonate + Oxygen + NADPH + H+ <=> 14,15-EET + NADP+ + H2O (R07048, EC 1.14.14.1). Catalysed by cytochrome P450 family 2 subfamily J: 104930795, 104930796.
- 14,15-EET <=> 14,15-DHET. 14,15-EET + H2O <=> 14,15-DHET (R07108, EC 3.3.2.10). Catalysed by soluble epoxide hydrolase / lipid-phosphate phosphatase: ephx2.
- Arachidonate <=> 11,12-EET. Arachidonate + Oxygen + NADPH + H+ <=> 11,12-EET + NADP+ + H2O (R07050, EC 1.14.14.1). Catalysed by cytochrome P450 family 2 subfamily J: 104930795, 104930796.
- 11,12-EET <=> 11,12-DHET. 11,12-EET + H2O <=> 11,12-DHET (R07109, EC 3.3.2.10). Catalysed by soluble epoxide hydrolase / lipid-phosphate phosphatase: ephx2.
- Arachidonate <=> 8,9-EET. Arachidonate + Oxygen + NADPH + H+ <=> 8,9-EET + NADP+ + H2O (R07051, EC 1.14.14.1). Catalysed by cytochrome P450 family 2 subfamily J: 104930795, 104930796.
- 8,9-EET <=> 8,9-DHET. 8,9-EET + H2O <=> 8,9-DHET (R07110, EC 3.3.2.10). Catalysed by soluble epoxide hydrolase / lipid-phosphate phosphatase: ephx2.
- Arachidonate <=> 5,6-EET. Arachidonate + Oxygen + NADPH + H+ <=> 5,6-EET + NADP+ + H2O (R07052, EC 1.14.14.1). Catalysed by cytochrome P450 family 2 subfamily J: 104930795, 104930796.
- 5,6-EET <=> 5,6-DHET. 5,6-EET + H2O <=> 5,6-DHET (R07111, EC 3.3.2.10). Catalysed by soluble epoxide hydrolase / lipid-phosphate phosphatase: ephx2.
- Arachidonate <=> 8(S)-HPETE. Arachidonate + Oxygen <=> 8(S)-HPETE (R07053, EC 1.13.11.-). Catalysed by arachidonate 15-lipoxygenase (second type) / 8-lipoxygenase (S-type): 104926962, 104934305.
- Prostaglandin H2 <=> Prostaglandin I2 (R02267, EC 5.3.99.4). Catalysed by prostacyclin synthase: ptgis (104920521), ptgis (104928129).
- Prostaglandin D2 <=> Prostaglandin H2. Prostaglandin H2 <=> Prostaglandin D2 (R02266, EC 5.3.99.2). Catalysed by prostaglandin-H2 D-isomerase: 104922352, ptgdsa (104923743), zgc:153704 (104935632).
- Thromboxane A2 <=> Prostaglandin H2. Prostaglandin H2 <=> Thromboxane A2 (R02268, EC 5.3.99.5). Catalysed by thromboxane-A synthase: tbxas1 (104923716).
- Nicotinamide-beta-riboside <=> Nicotinamide. Nicotinamide-beta-riboside + Orthophosphate <=> Nicotinamide + alpha-D-Ribose 1-phosphate (R02294, EC 2.4.2.1). Catalysed by purine-nucleoside phosphorylase: pnp4a, pnp6, pnp5a, pnp5b, pnp4b.
- Nicotinamide-beta-riboside <=> Nicotinamide D-ribonucleotide. Nicotinamide D-ribonucleotide + H2O <=> Nicotinamide-beta-riboside + Orthophosphate (R02323, EC 3.1.3.5). Catalysed by 5'-nucleotidase: nt5c2b, nt5c2l1, 104924658, nt5c1aa, nt5m, nt5c1bb, 104935125, nt5c2a; 5'-nucleotidase: 104922149, nt5e.
- Nicotinamide D-ribonucleotide <=> NAD+. NAD+ + H2O <=> AMP + Nicotinamide D-ribonucleotide (R00103, EC 3.6.1.22, 3.6.1.9). Catalysed by ectonucleotide pyrophosphatase/phosphodiesterase family member 1/3: enpp1, 104935368; NAD+ diphosphatase: nudt12, nudt13.
- Nicotinamide D-ribonucleotide <=> NAD+. ATP + Nicotinamide D-ribonucleotide <=> Diphosphate + NAD+ (R00137, EC 2.7.7.1, 2.7.7.18). Catalysed by nicotinamide mononucleotide adenylyltransferase: nmnat1, 104933935, nmnat2.
- Nicotinamide D-ribonucleotide <=> Nicotinamide. Nicotinamide D-ribonucleotide + Diphosphate <=> Nicotinamide + 5-Phospho-alpha-D-ribose 1-diphosphate (R01271, EC 2.4.2.12). Catalysed by nicotinamide phosphoribosyltransferase: nampt2 (104922484), nampt1 (104934037).
- Nicotinamide-beta-riboside <=> Nicotinamide D-ribonucleotide. ATP + Nicotinamide-beta-riboside <=> ADP + Nicotinamide D-ribonucleotide (R02324, EC 2.7.1.22). Catalysed by nicotinamide/nicotinate riboside kinase: nmrk1, mibp, mibp2, 104931425.
- Bilirubin <=> Bilirubin beta-diglucuronide. 2 UDP-glucuronate + Bilirubin <=> 2 UDP + Bilirubin beta-diglucuronide (R02389, EC 2.4.1.17). Catalysed by glucuronosyltransferase: 104919003, 104925036, 104926350, 104929206, 104938825, 104939222, 104939660, 109136658, 109142320, 109142844.
- Bilirubin <=> Biliverdin. Bilirubin + NAD+ <=> Biliverdin + NADH + H+ (R02391, EC 1.3.1.24). Catalysed by biliverdin reductase: blvra (104930153); biliverdin reductase / flavin reductase: blvrb (104927805).
- Bilirubin <=> Biliverdin. Bilirubin + NADP+ <=> Biliverdin + NADPH + H+ (R02393, EC 1.3.1.24). Catalysed by biliverdin reductase: blvra; biliverdin reductase / flavin reductase: blvrb.
- Cysteamine <=> Hypotaurine. Cysteamine + Oxygen <=> Hypotaurine (R02467, EC 1.13.11.19). Catalysed by cysteamine dioxygenase: adoa (104924320), 104935916.
- Deoxycytidine <=> Deoxyuridine. Deoxycytidine + H2O <=> Deoxyuridine + Ammonia (R02485, EC 3.5.4.5). Catalysed by cytidine deaminase: zgc:103586, cdab.
- Deoxyuridine <=> dUMP. ATP + Deoxyuridine <=> ADP + dUMP (R02099, EC 2.7.1.21). Catalysed by thymidine kinase: tk1, tk2.
- Deoxyuridine <=> dUMP. dUMP + H2O <=> Deoxyuridine + Orthophosphate (R02102, EC 3.1.3.5, 3.1.3.89). Catalysed by 5'-nucleotidase: nt5c2b, nt5c2l1, 104924658, nt5c1aa, nt5m, nt5c1bb, 104935125, nt5c2a; 5'-deoxynucleotidase: hddc2; 5'-nucleotidase: 104922149, nt5e.
- Deoxyuridine <=> Uracil. Deoxyuridine + Orthophosphate <=> Uracil + 2-Deoxy-D-ribose 1-phosphate (R02484, EC 2.4.2.3, 2.4.2.4, 2.4.2.1). Catalysed by uridine phosphorylase: upp2, upp1; thymidine phosphorylase: tymp; purine-nucleoside phosphorylase: pnp4a, pnp6, pnp5a, pnp5b, pnp4b.
- (R)-Lactaldehyde <=> Methylglyoxal. (R)-Lactaldehyde + NAD+ <=> Methylglyoxal + NADH + H+ (R02527, EC 1.1.1.79). Catalysed by glyoxylate/hydroxypyruvate reductase: grhprb, grhpra.
- (R)-S-Lactoylglutathione <=> Methylglyoxal. (R)-S-Lactoylglutathione <=> Glutathione + Methylglyoxal (R02530, EC 4.4.1.5). Catalysed by lactoylglutathione lyase: glo1 (104919745), 104938880.
- Prostaglandin F2alpha <=> Prostaglandin E2. Prostaglandin F2alpha + NADP+ <=> Prostaglandin E2 + NADPH + H+ (R02581, EC 1.1.1.184, 1.1.1.189). Catalysed by carbonyl reductase 1: cbr1.
- Prostaglandin E2 <=> Prostaglandin H2. Prostaglandin H2 <=> Prostaglandin E2 (R02265, EC 5.3.99.3). Catalysed by microsomal prostaglandin-E synthase 2: ptgesl (109141570); microsomal prostaglandin-E synthase 1: ptges (104935142); cytosolic prostaglandin-E synthase: ptges3b (104919638), ptges3a (104932932).
- N-Trimethyl-2-aminoethylphosphonate <=> CMP-N-trimethyl-2-aminoethylphosphonate. CTP + N-Trimethyl-2-aminoethylphosphonate <=> Diphosphate + CMP-N-trimethyl-2-aminoethylphosphonate (R02590, EC 2.7.7.15). Catalysed by choline-phosphate cytidylyltransferase: pcyt1ba, 104924588, pcyt1aa.
- CMP-N-trimethyl-2-aminoethylphosphonate <=> Diacylglyceryl-N-trimethyl-2-aminoethylphosphonate. CMP-N-trimethyl-2-aminoethylphosphonate + 1,2-Diacyl-sn-glycerol <=> CMP + Diacylglyceryl-N-trimethyl-2-aminoethylphosphonate (R04922, EC 2.7.8.2). Catalysed by diacylglycerol cholinephosphotransferase: chpt1; choline/ethanolamine phosphotransferase: cept1b.
- beta-D-Fructose 2,6-bisphosphate <=> beta-D-Fructose 6-phosphate. beta-D-Fructose 2,6-bisphosphate + H2O <=> beta-D-Fructose 6-phosphate + Orthophosphate (R02731, EC 3.1.3.46). Catalysed by 6-phosphofructo-2-kinase / fructose-2,6-biphosphatase 3: pfkfb3 (104933238); fructose-2,6-bisphosphatase: tigara (104922124), tigarb (104926718).
- beta-D-Fructose 6-phosphate <=> alpha-D-Glucose 6-phosphate. alpha-D-Glucose 6-phosphate <=> beta-D-Fructose 6-phosphate (R02740, EC 5.3.1.9). Catalysed by glucose-6-phosphate isomerase: gpib, gpia.
- 2-Deoxy-D-ribose 1-phosphate <=> 2-Deoxy-D-ribose 5-phosphate (R02749, EC 5.4.2.7). Catalysed by phosphoglucomutase / phosphopentomutase: pgm2.
- 2-Deoxy-D-ribose 5-phosphate <=> D-Glyceraldehyde 3-phosphate. 2-Deoxy-D-ribose 5-phosphate <=> D-Glyceraldehyde 3-phosphate + Acetaldehyde (R01066, EC 4.1.2.4). Catalysed by deoxyribose-phosphate aldolase: dera (104938707).
- 2-Deoxy-D-ribose 5-phosphate <=> Deoxyribose. 2-Deoxy-D-ribose 5-phosphate + ADP <=> Deoxyribose + ATP (R02750, EC 2.7.1.15). Catalysed by ribokinase: rbks.
- 3-Oxoacyl-[acyl-carrier protein] <=> (3R)-3-Hydroxyacyl-[acyl-carrier protein]. (3R)-3-Hydroxyacyl-[acyl-carrier protein] + NADP+ <=> 3-Oxoacyl-[acyl-carrier protein] + NADPH + H+ (R02767, EC 1.1.1.-). Catalysed by carbonyl reductase 4 / 3-oxoacyl-[acyl-carrier protein] reductase beta subunit: cbr4.
- (3R)-3-Hydroxyacyl-[acyl-carrier protein] <=> trans-2,3-Dehydroacyl-[acyl-carrier protein]. (3R)-3-Hydroxyacyl-[acyl-carrier protein] <=> trans-2,3-Dehydroacyl-[acyl-carrier protein] + H2O (R10208, EC 4.2.1.-). Catalysed by 3-hydroxyacyl-thioester dehydratase, animal type: rpp14.
- P1,P4-Bis(5'-xanthosyl) tetraphosphate <=> XTP. P1,P4-Bis(5'-xanthosyl) tetraphosphate + H2O <=> XTP + Xanthosine 5'-phosphate (R02805, EC 3.6.1.17). Catalysed by bis(5'-nucleosidyl)-tetraphosphatase: nudt2.
- XTP <=> Xanthosine 5'-phosphate. XTP + H2O <=> Xanthosine 5'-phosphate + Diphosphate (R02720, EC 3.6.1.66). Catalysed by XTP/dITP diphosphohydrolase: itpa.
- 21-Deoxycortisol <=> Cortisol. 21-Deoxycortisol + [Reduced NADPH---hemoprotein reductase] + Oxygen <=> Cortisol + [Oxidized NADPH---hemoprotein reductase] + H2O (R02838, EC 1.14.14.16). Catalysed by steroid 21-monooxygenase: cyp21a2.
- 5-Hydroxyindoleacetaldehyde <=> Serotonin. Serotonin + H2O + Oxygen <=> 5-Hydroxyindoleacetaldehyde + Ammonia + Hydrogen peroxide (R02908, EC 1.4.3.4). Catalysed by monoamine oxidase: maoa, si:ch211-127i16.2.
- Pantetheine <=> Pantetheine 4'-phosphate. ATP + Pantetheine <=> ADP + Pantetheine 4'-phosphate (R02971, EC 2.7.1.33). Catalysed by type II pantothenate kinase: 104925575, pank2.
- Leukotriene B4 <=> Leukotriene A4. Leukotriene A4 + H2O <=> Leukotriene B4 (R03057, EC 3.3.2.6). Catalysed by leukotriene-A4 hydrolase: lta4h (104934552).
- Leukotriene A4 <=> 5(S)-HPETE. 5(S)-HPETE <=> Leukotriene A4 + H2O (R03058, EC 1.13.11.34). Catalysed by arachidonate 5-lipoxygenase: alox5a (104930113).
- 5(S)-HPETE <=> Arachidonate. Arachidonate + Oxygen <=> 5(S)-HPETE (R01595, EC 1.13.11.34). Catalysed by arachidonate 5-lipoxygenase: alox5a.
- 5(S)-HPETE <=> 5(S)-HETE. 2 Glutathione + 5(S)-HPETE <=> Glutathione disulfide + 5(S)-HETE + H2O (R07034, EC 1.11.1.12). Catalysed by phospholipid-hydroperoxide glutathione peroxidase: 104929635, gpx4a.
- Leukotriene C4 <=> Leukotriene A4. Leukotriene A4 + Glutathione <=> Leukotriene C4 (R03059, EC 4.4.1.20). Catalysed by leukotriene-C4 synthase: ltc4s (104934865).
- 3-Mercaptolactate <=> Mercaptopyruvate. 3-Mercaptolactate + NAD+ <=> Mercaptopyruvate + NADH + H+ (R03104, EC 1.1.1.27). Catalysed by L-lactate dehydrogenase: ldha, ldhba, 104940653.
- N-Formyl-L-aspartate <=> L-Aspartate. N-Formyl-L-aspartate + H2O <=> Formate + L-Aspartate (R00526, EC 3.5.1.15). Catalysed by aspartoacylase: aspa.
- 4-Trimethylammoniobutanal <=> 4-Trimethylammoniobutanoate. 4-Trimethylammoniobutanal + NAD+ + H2O <=> 4-Trimethylammoniobutanoate + NADH + H+ (R03283, EC 1.2.1.3, 1.2.1.47). Catalysed by aldehyde dehydrogenase (NAD+): 104930668, 104930670, aldh16a1, aldh3a2b, aldh2; aldehyde dehydrogenase family 9 member A1: aldh9a1a.1, aldh9a1b; aldehyde dehydrogenase family 7 member A1: aldh7a1.
- 4-Trimethylammoniobutanoate <=> Carnitine. 4-Trimethylammoniobutanoate + 2-Oxoglutarate + Oxygen <=> Carnitine + Succinate + CO2 (R02397, EC 1.14.11.1). Catalysed by gamma-butyrobetaine dioxygenase: bbox1 (104920628).
- Pseudouridine <=> Pseudouridine 5'-phosphate. ATP + Pseudouridine <=> ADP + Pseudouridine 5'-phosphate (R03315, EC 2.7.1.83). Catalysed by pseudouridylate synthase / pseudouridine kinase: zgc:136858.
- D-myo-Inositol 1,3-bisphosphate <=> Inositol 1-phosphate. D-myo-Inositol 1,3-bisphosphate + H2O <=> Inositol 1-phosphate + Orthophosphate (R03330, EC 3.1.3.64). Catalysed by myotubularin: mtm1.

Name of this pathway: Metabolic pathways - Larimichthys crocea (large yellow croaker)
KEGG pathway lco01100
